SRR9274925.asm1 (Gibbons-Lab/2021_microbiome_course_data): Carbohydrates and related molecules
Organism: an organism or community that the file does not name
5 reactions and 5 genes.
The model file names no subsystems; reactions are grouped by the subsystem or pathway that their identifiers have in BiGG, VMH, KEGG or MetaCyc, so a group may be only a fragment of its pathway.

- L-Arabinose + H+ + Nicotinamide adenine dinucleotide phosphate - reduced <-> L Arabinitol + Nicotinamide adenine dinucleotide phosphate in the cytosol. Arabinose reductase (EC 1.1.1.2, 1.1.1.21), encoded by k141_24_139.
- Cellobiose + H2O -> 2 D-Glucose in the extracellular space. Beta glucosidase  cellobiose (EC 3.2.1.21, 3.2.1.74), encoded by k141_39_86.
- Alpha L Arabinan + 3 H2O -> 3 L-Arabinose in the extracellular space. Alpha N arabinofuranosidase, encoded by k141_35_8.
- Dextrin + 2 H2O -> 2 D-Glucose in the cytosol. Maltodextrin glucosidase  dextrin, encoded by k141_29_7.
- H+ + L-tartrate -> CO2 + (R)-Glycerate in the cytosol. Tartrate decarboxylase (EC 4.1.1.73), encoded by k141_43_82.